D-Glutamine and D-glutamate metabolism in an organism or community that the file does not name
Subsystem of new_model_add_3 (marichards/methanococcus), a genome-scale metabolic model of an organism or community that the file does not name. It holds 3 reactions.
The model file names no subsystems; reactions are grouped by the subsystem or pathway that their identifiers have in BiGG, VMH, KEGG or MetaCyc, so a group may be only a fragment of its pathway.

1. UDP-N-acetylmuramate:L-alanine ligase (ADP-forming), EC 6.3.2.8
   L-Alanine + ATP + UDP-MurNAc → H + Phosphate + ADP + UDP-N-acetylmuramoyl-L-alanine  (cytosol)
   Genes: unknown gene

2. UDP-N-acetylmuramoyl-L-alanine:D-glutamate ligase(ADP-forming), EC 6.3.2.9
   ATP + UDP-N-acetylmuramoyl-L-alanine + D-Glutamate → H + Phosphate + ADP + UDP-N-acetylmuramoyl-L-alanyl-D-glutamate  (cytosol)
   Genes: unknown gene

3. L-Glutamate racemase, EC 5.1.1.3
   L-Glutamate → D-Glutamate  (cytosol)
   Genes: unknown gene